Pathway: Biosynthesis of secondary metabolites - Bombus huntii (Hunt bumble bee) (part 1 of 2)
KEGG pathway bhun01110
Organism: Bombus huntii (Hunt bumble bee) (Eukaryotes > Animals > Insects > Hymenoptera)
Projected from a reference pathway through KEGG orthologs, so not all of it need apply to this organism.
Class: Pathway map

[C5 isoprenoid biosynthesis, mevalonate pathway (module M00095, complete in this genome)]
1. Acetyl-CoA <=> Acetoacetyl-CoA. 2 Acetyl-CoA <=> CoA + Acetoacetyl-CoA (R00238, EC 2.3.1.16, 2.3.1.9). Catalysed by acetyl-CoA C-acetyltransferase: Acat2 (126868296), Acat1 (126869596); acetyl-CoA acyltransferase 2: yip2 (126866371); acetyl-CoA acyltransferase: Mtpbeta (126867637).
2. Acetoacetyl-CoA + Acetyl-CoA <=> (S)-3-Hydroxy-3-methylglutaryl-CoA. (S)-3-Hydroxy-3-methylglutaryl-CoA + CoA <=> Acetyl-CoA + H2O + Acetoacetyl-CoA (R01978, EC 2.3.3.10). Catalysed by hydroxymethylglutaryl-CoA synthase: Hmgs (126871936).
3. (S)-3-Hydroxy-3-methylglutaryl-CoA <=> (R)-Mevalonate. (R)-Mevalonate + CoA + 2 NADP+ <=> (S)-3-Hydroxy-3-methylglutaryl-CoA + 2 NADPH + 2 H+ (R02082, EC 1.1.1.34). Catalysed by hydroxymethylglutaryl-CoA reductase (NADPH): Hmgcr (126869449).
4. (R)-Mevalonate <=> (R)-5-Phosphomevalonate. ATP + (R)-Mevalonate <=> ADP + (R)-5-Phosphomevalonate (R02245, EC 2.7.1.36). Catalysed by mevalonate kinase: 126863799.
5. (R)-5-Phosphomevalonate <=> (R)-5-Diphosphomevalonate. ATP + (R)-5-Phosphomevalonate <=> ADP + (R)-5-Diphosphomevalonate (R03245, EC 2.7.4.2). Catalysed by phosphomevalonate kinase: Pmvk (126873991).
6. (R)-5-Diphosphomevalonate <=> Isopentenyl diphosphate. ATP + (R)-5-Diphosphomevalonate <=> ADP + Orthophosphate + Isopentenyl diphosphate + CO2 (R01121, EC 4.1.1.33). Catalysed by diphosphomevalonate decarboxylase: Mvd (126864267).
7. Isopentenyl diphosphate <=> Dimethylallyl diphosphate (R01123, EC 5.3.3.2). Catalysed by isopentenyl-diphosphate Delta-isomerase: Idi (126875249).

[C10-C20 isoprenoid biosynthesis, non-plant eukaryotes (module M00367, complete in this genome)]
1. Dimethylallyl diphosphate + Isopentenyl diphosphate <=> Geranyl diphosphate. Dimethylallyl diphosphate + Isopentenyl diphosphate <=> Diphosphate + Geranyl diphosphate (R01658, EC 2.5.1.1). Catalysed by farnesyl diphosphate synthase: Fpps (126864033); geranylgeranyl diphosphate synthase, type III: qm (126866687).
2. Geranyl diphosphate + Isopentenyl diphosphate <=> trans,trans-Farnesyl diphosphate. Geranyl diphosphate + Isopentenyl diphosphate <=> Diphosphate + trans,trans-Farnesyl diphosphate (R02003, EC 2.5.1.10). Catalysed by farnesyl diphosphate synthase: Fpps; geranylgeranyl diphosphate synthase, type III: qm.
3. trans,trans-Farnesyl diphosphate + Isopentenyl diphosphate <=> Geranylgeranyl diphosphate. trans,trans-Farnesyl diphosphate + Isopentenyl diphosphate <=> Diphosphate + Geranylgeranyl diphosphate (R02061, EC 2.5.1.29). Catalysed by geranylgeranyl diphosphate synthase, type III: qm.

[Photorespiration (module M00532, partly present)]
1. D-Ribulose 1,5-bisphosphate <=> 2-Phosphoglycolate + 3-Phospho-D-glycerate. Reaction R03140. No gene is listed for this step.
2. 2-Phosphoglycolate <=> Glycolate. 2-Phosphoglycolate + H2O <=> Glycolate + Orthophosphate (R01334, EC 3.1.3.18). Catalysed by phosphoglycolate phosphatase: 126874284.
3. Glycolate + Oxygen <=> Glyoxylate + Hydrogen peroxide (R00475, EC 1.1.3.15). Catalysed by (S)-2-hydroxy-acid oxidase: Hao (126872150).
4. Hydrogen peroxide <=> Oxygen. 2 Hydrogen peroxide <=> Oxygen + 2 H2O (R00009, EC 1.11.1.6). Catalysed by catalase: Cat (126877300).
5. From the product of step 3: Glyoxylate + L-Glutamate <=> 2-Oxoglutarate + Glycine. Glycine + 2-Oxoglutarate <=> Glyoxylate + L-Glutamate (R00372, EC 2.6.1.44). Catalysed by alanine-glyoxylate transaminase / (R)-3-amino-2-methylpropionate-pyruvate transaminase: 126863873; alanine-glyoxylate transaminase / serine-glyoxylate transaminase / serine-pyruvate transaminase: Agxt (126875860).
Alternative to step 5: Glyoxylate => Glycine. L-Alanine + Glyoxylate <=> Pyruvate + Glycine (R00369, EC 2.6.1.44). Catalysed by alanine-glyoxylate transaminase / (R)-3-amino-2-methylpropionate-pyruvate transaminase: 126863873; alanine-glyoxylate transaminase / serine-glyoxylate transaminase / serine-pyruvate transaminase: Agxt.
6. Glycine <=> L-Serine. 5,10-Methylenetetrahydrofolate + Glycine + H2O <=> Tetrahydrofolate + L-Serine (R00945, EC 2.1.2.1). Catalysed by glycine hydroxymethyltransferase: Shmt (126864024).
7. L-Serine + Glyoxylate <=> Hydroxypyruvate + Glycine (R00588, EC 2.6.1.45). Catalysed by alanine-glyoxylate transaminase / serine-glyoxylate transaminase / serine-pyruvate transaminase: Agxt.
8. Hydroxypyruvate <=> D-Glycerate. D-Glycerate + NAD+ <=> Hydroxypyruvate + NADH + H+ (R01388, EC 1.1.1.81). Catalysed by glyoxylate/hydroxypyruvate reductase: 126863647, 126871455. Alternatively: D-Glycerate + NADP+ <=> Hydroxypyruvate + NADPH + H+ (R01392, EC 1.1.1.79, 1.1.1.81). Catalysed by glyoxylate/hydroxypyruvate reductase: 126863647, 126871455.
9. D-Glycerate <=> 3-Phospho-D-glycerate. Reaction R01514. No gene is listed for this step.
10. From the product of step 7: Glycine <=> Ammonia. Glycine + Tetrahydrofolate + NAD+ <=> 5,10-Methylenetetrahydrofolate + Ammonia + CO2 + NADH + H+ (R01221, EC 1.4.1.27). Catalysed by glycine cleavage system P protein (glycine dehydrogenase): 126874170; dihydrolipoyl dehydrogenase: 126871134; glycine cleavage system T protein (aminomethyltransferase): 126873512; glycine cleavage system H protein: ppl (126863729).

[Heme biosynthesis, plants and bacteria, glutamate => heme (module M00121, partly present)]
1. L-Glutamate <=> L-Glutamyl-tRNA(Glu). tRNA(Glu) + L-Glutamate + ATP <=> L-Glutamyl-tRNA(Glu) + Diphosphate + AMP (R05578, EC 6.1.1.17). Catalysed by glutamyl-tRNA synthetase: GluRS-m (126866951); bifunctional glutamyl/prolyl-tRNA synthetase: GluProRS (126875390).
2. L-Glutamyl-tRNA(Glu) <=> (S)-4-Amino-5-oxopentanoate. Reaction R04109. No gene is listed for this step.
3. (S)-4-Amino-5-oxopentanoate <=> 5-Aminolevulinate. Reaction R02272. No gene is listed for this step.
4. 5-Aminolevulinate <=> Porphobilinogen. Reaction R00036. No gene is listed for this step.
5. Porphobilinogen <=> Hydroxymethylbilane. 4 Porphobilinogen + H2O <=> Hydroxymethylbilane + 4 Ammonia (R00084, EC 2.5.1.61). Catalysed by hydroxymethylbilane synthase: l(3)02640 (126868551).
6. Hydroxymethylbilane <=> Uroporphyrinogen III. Hydroxymethylbilane <=> Uroporphyrinogen III + H2O (R03165, EC 4.2.1.75). Catalysed by uroporphyrinogen-III synthase: Uros1 (126871754).
7. Uroporphyrinogen III <=> Coproporphyrinogen III. Uroporphyrinogen III <=> Coproporphyrinogen III + 4 CO2 (R03197, EC 4.1.1.37). Catalysed by uroporphyrinogen decarboxylase: Urod (126871644).
8. Coproporphyrinogen III <=> Protoporphyrinogen IX. Coproporphyrinogen III + Oxygen <=> Protoporphyrinogen IX + 2 CO2 + 2 H2O (R03220, EC 1.3.3.3). Catalysed by coproporphyrinogen III oxidase: Coprox (126870493).
9. Protoporphyrinogen IX <=> Protoporphyrin. Protoporphyrinogen IX + 3 Oxygen <=> Protoporphyrin + 3 Hydrogen peroxide (R03222, EC 1.3.3.4). Catalysed by protoporphyrinogen/coproporphyrinogen III oxidase: Ppox (126864110).
10. Protoporphyrin <=> Heme. Protoporphyrin + Fe2+ <=> Heme + 2 H+ (R00310, EC 4.98.1.1). Catalysed by protoporphyrin/coproporphyrin ferrochelatase: FeCH (126869688).

[Glyoxylate cycle (module M00012, partly present)]
1. Acetyl-CoA + Oxaloacetate <=> Citrate. Citrate + CoA <=> Acetyl-CoA + H2O + Oxaloacetate (R00351, EC 2.3.3.1). Catalysed by citrate synthase: 126870842, 126870843, 126878198.
2. Citrate <=> cis-Aconitate. Citrate <=> cis-Aconitate + H2O (R01325, EC 4.2.1.3). Catalysed by aconitate hydratase: 126870036, 126873057.
3. cis-Aconitate <=> Isocitrate. Isocitrate <=> cis-Aconitate + H2O (R01900, EC 4.2.1.3). Catalysed by aconitate hydratase: 126870036, 126873057.
4. Isocitrate <=> Glyoxylate. Reaction R00479. No gene is listed for this step.
5. Acetyl-CoA + Glyoxylate => (S)-Malate. Reaction R00472 or R00473 then R10612. No gene is listed for this step.
6. (S)-Malate <=> Oxaloacetate. (S)-Malate + NAD+ <=> Oxaloacetate + NADH + H+ (R00342, EC 1.1.1.37). Catalysed by malate dehydrogenase: Mdh1 (126867711), 126873880; malate dehydrogenase: 126869816, 126872581, Mdh2 (126873905).

[Ornithine-ammonia cycle (module M00978, partly present)]
1. Ammonia <=> L-Glutamine. ATP + L-Glutamate + Ammonia <=> ADP + Orthophosphate + L-Glutamine (R00253, EC 6.3.1.2). Catalysed by glutamine synthetase: Gs2 (126865401).
2. L-Glutamine <=> Carbamoyl phosphate. 2 ATP + L-Glutamine + HCO3- + H2O <=> 2 ADP + Orthophosphate + L-Glutamate + Carbamoyl phosphate (R00575, EC 6.3.5.5). Catalysed by carbamoyl-phosphate synthase / aspartate carbamoyltransferase / dihydroorotase: rudimentary (126872398).
3. Carbamoyl phosphate <=> L-Citrulline. Reaction R01398. No gene is listed for this step.
4. L-Citrulline <=> N-(L-Arginino)succinate. ATP + L-Citrulline + L-Aspartate <=> AMP + Diphosphate + N-(L-Arginino)succinate (R01954, EC 6.3.4.5). Catalysed by argininosuccinate synthase: Ass (126864505).
5. N-(L-Arginino)succinate <=> L-Arginine. N-(L-Arginino)succinate <=> Fumarate + L-Arginine (R01086, EC 4.3.2.1). Catalysed by argininosuccinate lyase: Argl (126868785).
6. L-Arginine <=> CO2 + Ammonia. Reaction R13308. No gene is listed for this step.

[Further reactions]
4,4-Dimethyl-5alpha-cholesta-8,14,24-trien-3beta-ol <=> 14-Demethyllanosterol. 14-Demethyllanosterol + NADP+ <=> 4,4-Dimethyl-5alpha-cholesta-8,14,24-trien-3beta-ol + NADPH + H+ (R05639, EC 1.3.1.70). Catalysed by Delta14-sterol reductase (lamin-B receptor): LBR (126871716).
OPC8-CoA <=> trans-2-Enoyl-OPC8-CoA. OPC8-CoA + FAD <=> trans-2-Enoyl-OPC8-CoA + FADH2 (R07888, EC 1.3.3.6). Catalysed by acyl-CoA oxidase: Acox3 (126865510), ACOX1 (126870044), 126870045.
OPC6-CoA <=> trans-2-Enoyl-OPC6-CoA. OPC6-CoA + FAD <=> trans-2-Enoyl-OPC6-CoA + FADH2 (R07892, EC 1.3.3.6). Catalysed by acyl-CoA oxidase: Acox3, ACOX1, 126870045.
OPC4-CoA <=> trans-2-Enoyl-OPC4-CoA. OPC4-CoA + FAD <=> trans-2-Enoyl-OPC4-CoA + FADH2 (R07896, EC 1.3.3.6). Catalysed by acyl-CoA oxidase: Acox3, ACOX1, 126870045.
4-Coumarate <=> p-Coumaroyl-CoA. ATP + 4-Coumarate + CoA <=> AMP + Diphosphate + p-Coumaroyl-CoA (R01616, EC 6.2.1.12). Catalysed by 4-coumarate--CoA ligase: 126871560, 126871941, 126872466.
3-Methyl-2-oxobutanoic acid <=> L-Valine. L-Valine + 2-Oxoglutarate <=> 3-Methyl-2-oxobutanoic acid + L-Glutamate (R01214, EC 2.6.1.42). Catalysed by branched-chain amino acid aminotransferase: Bcat (126878340).
(S)-3-Methyl-2-oxopentanoic acid <=> L-Isoleucine. L-Isoleucine + 2-Oxoglutarate <=> (S)-3-Methyl-2-oxopentanoic acid + L-Glutamate (R02199, EC 2.6.1.42). Catalysed by branched-chain amino acid aminotransferase: Bcat.
Riboflavin <=> FMN. ATP + Riboflavin <=> ADP + FMN (R00549, EC 2.7.1.26). Catalysed by riboflavin kinase: Rfk (126867168).
FMN <=> FAD. ATP + FMN <=> Diphosphate + FAD (R00161, EC 2.7.7.2). Catalysed by FAD synthetase: 126863878, 126866294.
4-Hydroxybenzoate + all-trans-Polyprenyl diphosphate <=> 4-Hydroxy-3-polyprenylbenzoate. all-trans-Polyprenyl diphosphate + 4-Hydroxybenzoate <=> 4-Hydroxy-3-polyprenylbenzoate + Diphosphate (R05000, EC 2.5.1.39). Catalysed by 4-hydroxybenzoate polyprenyltransferase: Coq2 (126873997).
2-Methoxy-6-all-trans-polyprenyl-1,4-benzoquinol <=> 5-Methoxy-2-methyl-3-(all-trans-polyprenyl)benzene-1,4-diol. S-Adenosyl-L-methionine + 2-Methoxy-6-all-trans-polyprenyl-1,4-benzoquinol <=> S-Adenosyl-L-homocysteine + 5-Methoxy-2-methyl-3-(all-trans-polyprenyl)benzene-1,4-diol (R09737, EC 2.1.1.201). Catalysed by 2-methoxy-6-polyprenyl-1,4-benzoquinol methylase: Coq5 (126871860).
D-Fructose 6-phosphate <=> D-Mannose 6-phosphate. D-Mannose 6-phosphate <=> D-Fructose 6-phosphate (R00772, EC 5.3.1.8). Catalysed by mannose-6-phosphate isomerase: Mpi (126866298).
D-Mannose 6-phosphate <=> D-Mannose 1-phosphate (R01818, EC 5.4.2.8). Catalysed by phosphomannomutase: Pmm2 (126864164).
D-Mannose 1-phosphate <=> GDP-mannose. GTP + D-Mannose 1-phosphate <=> Diphosphate + GDP-mannose (R00885, EC 2.7.7.13). Catalysed by mannose-1-phosphate guanylyltransferase: Gmppb (126863645), Gmppa (126873139).
Glycine <=> 5-Aminolevulinate. Succinyl-CoA + Glycine <=> 5-Aminolevulinate + CoA + CO2 (R00830, EC 2.3.1.37). Catalysed by 5-aminolevulinate synthase: Alas (126869590).
L-Methionine <=> S-Adenosyl-L-methionine. Orthophosphate + Diphosphate + S-Adenosyl-L-methionine <=> ATP + L-Methionine + H2O (R00177, EC 2.5.1.6). Catalysed by S-adenosylmethionine synthetase: Sam-S (126866964).
L-Tryptophan <=> Tryptamine. L-Tryptophan <=> Tryptamine + CO2 (R00685, EC 4.1.1.105, 4.1.1.28). Catalysed by aromatic-L-amino-acid/L-tryptophan decarboxylase: 126871056, Ddc (126871060).
Amylose <=> Starch (R02110, EC 2.4.1.18). Catalysed by 1,4-alpha-glucan branching enzyme: AGBE (126866875).
L-Aspartate <=> beta-Alanine. L-Aspartate <=> beta-Alanine + CO2 (R00489, EC 4.1.1.11, 4.1.1.15). Catalysed by glutamate decarboxylase: Gad1 (126872321); sulfinoalanine decarboxylase / aspartate 1-decarboxylase: 126870733, 126871800, black (126874612).
Phenylpyruvate <=> L-Phenylalanine. L-Phenylalanine + 2-Oxoglutarate <=> Phenylpyruvate + L-Glutamate (R00694, EC 2.6.1.1, 2.6.1.5). Catalysed by tyrosine aminotransferase: Tat (126871493); aspartate aminotransferase, cytoplasmic: Got1 (126870074); aspartate aminotransferase, mitochondrial: Got2 (126864486).
trans,trans-Farnesyl diphosphate <=> ditrans,polycis-Polyprenyl diphosphate. trans,trans-Farnesyl diphosphate + n Isopentenyl diphosphate <=> ditrans,polycis-Polyprenyl diphosphate + n Diphosphate (R05556, EC 2.5.1.87). Catalysed by ditrans,polycis-polyprenyl diphosphate synthase: Dhdds (126869175); dehydrodolichyl diphosphate syntase complex subunit NUS1: Tango14 (126875332).
trans,trans-Farnesyl diphosphate <=> all-trans-Decaprenyl diphosphate. trans,trans-Farnesyl diphosphate + 7 Isopentenyl diphosphate <=> all-trans-Decaprenyl diphosphate + 7 Diphosphate (R09249, EC 2.5.1.91). Catalysed by decaprenyl-diphosphate synthase subunit 1: qless (126870503); decaprenyl-diphosphate synthase subunit 2: Pdss2 (126866411).
trans,trans-Farnesyl diphosphate <=> S-Farnesyl protein. trans,trans-Farnesyl diphosphate + Protein-cysteine <=> S-Farnesyl protein + Diphosphate (R09844, EC 2.5.1.58). Catalysed by protein farnesyltransferase subunit beta: Fntb (126870644); protein farnesyltransferase/geranylgeranyltransferase type-1 subunit alpha: Fnta (126869237).
S-Farnesyl protein <=> Protein C-terminal S-farnesyl-L-cysteine. S-Farnesyl protein + H2O <=> Protein C-terminal S-farnesyl-L-cysteine + Peptide (R09845, EC 3.4.24.84). Catalysed by STE24 endopeptidase: 126871600; intramembrane prenyl-peptidase: Sras (126871630).
Protein C-terminal S-farnesyl-L-cysteine <=> Protein C-terminal S-farnesyl-L-cysteine methyl ester. S-Adenosyl-L-methionine + Protein C-terminal S-farnesyl-L-cysteine <=> S-Adenosyl-L-homocysteine + Protein C-terminal S-farnesyl-L-cysteine methyl ester (R04496, EC 2.1.1.100). Catalysed by protein-S-isoprenylcysteine O-methyltransferase: ste14 (126874417).
Farnesylcysteine <=> 2-trans,6-trans-Farnesal. Farnesylcysteine + Oxygen + H2O <=> 2-trans,6-trans-Farnesal + L-Cysteine + Hydrogen peroxide (R09562, EC 1.8.3.5, 1.8.3.6). Catalysed by prenylcysteine oxidase / farnesylcysteine lyase: 126871360.
Acyl-carrier protein + Malonyl-CoA <=> Malonyl-[acyl-carrier protein]. Malonyl-CoA + Acyl-carrier protein <=> CoA + Malonyl-[acyl-carrier protein] (R01626, EC 2.3.1.39). Catalysed by [acyl-carrier-protein] S-malonyltransferase: beg (126864934).
Acetyl-CoA + Oxaloacetate <=> Citrate. ATP + Citrate + CoA <=> ADP + Orthophosphate + Acetyl-CoA + Oxaloacetate (R00352, EC 2.3.3.8). Catalysed by ATP citrate (pro-S)-lyase: ATPCL (126873266).
Acetyl-CoA <=> Malonyl-CoA. ATP + Acetyl-CoA + HCO3- <=> ADP + Orthophosphate + Malonyl-CoA (R00742, EC 6.4.1.2). Catalysed by acetyl-CoA carboxylase / biotin carboxylase 1: ACC (126871070).
Acetaldehyde <=> Acetate. Acetaldehyde + NAD+ + H2O <=> Acetate + NADH + H+ (R00710, EC 1.2.1.3). Catalysed by aldehyde dehydrogenase (NAD+): Aldh (126873845), 126875476; aldehyde dehydrogenase family 7 member A1: Aldh7A1 (126865816).
Acetate <=> Acetyl-CoA. ATP + Acetate + CoA <=> AMP + Diphosphate + Acetyl-CoA (R00235, EC 6.2.1.1). Catalysed by acetyl-CoA synthetase: AcCoAS (126871877).
Propanoyl-CoA + Acetyl-CoA <=> 2-Methylacetoacetyl-CoA. Propanoyl-CoA + Acetyl-CoA <=> CoA + 2-Methylacetoacetyl-CoA (R00927, EC 2.3.1.16). Catalysed by acetyl-CoA acyltransferase 2: yip2; acetyl-CoA acyltransferase: Mtpbeta.
trans-Cinnamate <=> Cinnamoyl-CoA. ATP + trans-Cinnamate + CoA <=> AMP + Diphosphate + Cinnamoyl-CoA (R02255, EC 6.2.1.12). Catalysed by 4-coumarate--CoA ligase: 126871560, 126871941, 126872466.
Acetaldehyde <=> Acetate. Acetaldehyde + NADP+ + H2O <=> Acetate + NADPH + H+ (R00711, EC 1.2.1.5). Catalysed by aldehyde dehydrogenase (NAD(P)+): Aldh-III (126865771).
Very-long-chain acyl-CoA + Malonyl-CoA <=> Very-long-chain 3-oxoacyl-CoA. Very-long-chain acyl-CoA + Malonyl-CoA <=> Very-long-chain 3-oxoacyl-CoA + CO2 + CoA (R10825, EC 2.3.1.199). Catalysed by elongation of very long chain fatty acids protein 6: 126866301, 126866501, 126874201, 126874204, 126874207, Baldspot (126874254), 126874327, 126874328, 126876579, 126876606, 126877023, 126877150; elongation of very long chain fatty acids protein 4: 126874030; elongation of very long chain fatty acids protein 7: 126871030, 126871031, sit (126871170), 126871172, 126871489, 126871809.
Malonyl-CoA <=> Dodecanoyl-[acyl-carrier protein]. Malonyl-CoA + Acetyl-CoA <=> Dodecanoyl-[acyl-carrier protein] (R11671). Catalysed by [acyl-carrier-protein] S-malonyltransferase: beg.
4-Hydroxybenzoate + all-trans-Nonaprenyl diphosphate <=> 3-Nonaprenyl-4-hydroxybenzoate. all-trans-Nonaprenyl diphosphate + 4-Hydroxybenzoate <=> Diphosphate + 3-Nonaprenyl-4-hydroxybenzoate (R07273, EC 2.5.1.39). Catalysed by 4-hydroxybenzoate polyprenyltransferase: Coq2.
L-Aspartate <=> Oxaloacetate. L-Aspartate + 2-Oxoglutarate <=> Oxaloacetate + L-Glutamate (R00355, EC 2.6.1.1). Catalysed by aspartate aminotransferase, cytoplasmic: Got1; aspartate aminotransferase, mitochondrial: Got2.
Pyruvate <=> Phosphoenolpyruvate. ATP + Pyruvate <=> ADP + Phosphoenolpyruvate (R00200, EC 2.7.1.40). Catalysed by pyruvate kinase: 126867479, 126867480.
Pyruvate <=> Acetyl-CoA. Pyruvate + CoA + NAD+ <=> Acetyl-CoA + CO2 + NADH + H+ (R00209, EC 1.2.1.104). Catalysed by pyruvate dehydrogenase E1 component subunit alpha: 126866262, 126870953; pyruvate dehydrogenase E1 component subunit beta: Pdhb (126868941); dihydrolipoyl dehydrogenase: 126871134; pyruvate dehydrogenase E2 component (dihydrolipoyllysine-residue acetyltransferase): muc (126863928), 126873031.
Oxaloacetate <=> Phosphoenolpyruvate. GTP + Oxaloacetate <=> GDP + Phosphoenolpyruvate + CO2 (R00431, EC 4.1.1.32). Catalysed by phosphoenolpyruvate carboxykinase (GTP): 126865137.
Oxaloacetate <=> Phosphoenolpyruvate. ITP + Oxaloacetate <=> IDP + Phosphoenolpyruvate + CO2 (R00726, EC 4.1.1.32). Catalysed by phosphoenolpyruvate carboxykinase (GTP): 126865137.
Caffeate <=> Caffeoyl-CoA. ATP + Caffeate + CoA <=> AMP + Diphosphate + Caffeoyl-CoA (R01943, EC 6.2.1.12). Catalysed by 4-coumarate--CoA ligase: 126871560, 126871941, 126872466.
Ferulate <=> Feruloyl-CoA. ATP + Ferulate + CoA <=> AMP + Diphosphate + Feruloyl-CoA (R02194, EC 6.2.1.12). Catalysed by 4-coumarate--CoA ligase: 126871560, 126871941, 126872466.
Sinapyl alcohol <=> Syringyl lignin (R03919, EC 1.11.1.7). Catalysed by peroxidase: 126865498; peroxiredoxin 6: Prx6a (126870919).
Sinapate <=> Sinapoyl-CoA. ATP + Sinapate + CoA <=> AMP + Diphosphate + Sinapoyl-CoA (R02221, EC 6.2.1.12). Catalysed by 4-coumarate--CoA ligase: 126871560, 126871941, 126872466.
5-Hydroxyferulic acid <=> 5-Hydroxyferuloyl-CoA. 5-Hydroxyferulic acid + CoA + ATP <=> 5-Hydroxyferuloyl-CoA + AMP + Diphosphate (R06583, EC 6.2.1.12). Catalysed by 4-coumarate--CoA ligase: 126871560, 126871941, 126872466.
3,4-Dihydroxy-L-phenylalanine <=> Dopamine. 3,4-Dihydroxy-L-phenylalanine <=> Dopamine + CO2 (R02080, EC 4.1.1.28). Catalysed by aromatic-L-amino-acid/L-tryptophan decarboxylase: 126871056, Ddc.
Dopamine <=> 3,4-Dihydroxyphenylacetaldehyde. Dopamine + H2O + Oxygen <=> 3,4-Dihydroxyphenylacetaldehyde + Ammonia + Hydrogen peroxide (R04300, EC 1.4.3.4). Catalysed by monoamine oxidase: 126871297.
L-Tyrosine <=> 3-(4-Hydroxyphenyl)pyruvate. L-Tyrosine + 2-Oxoglutarate <=> 3-(4-Hydroxyphenyl)pyruvate + L-Glutamate (R00734, EC 2.6.1.1, 2.6.1.5). Catalysed by tyrosine aminotransferase: Tat; aspartate aminotransferase, cytoplasmic: Got1; aspartate aminotransferase, mitochondrial: Got2.
L-Tyrosine <=> Tyramine. L-Tyrosine <=> Tyramine + CO2 (R00736, EC 4.1.1.28). Catalysed by aromatic-L-amino-acid/L-tryptophan decarboxylase: 126871056, Ddc.
L-Tyrosine <=> 3,4-Dihydroxy-L-phenylalanine. L-Tyrosine + Tetrahydrobiopterin + Oxygen <=> 3,4-Dihydroxy-L-phenylalanine + 4a-Hydroxytetrahydrobiopterin (R07212, EC 1.14.16.2). Catalysed by tyrosine 3-monooxygenase: ple (126871895).
Coniferyl alcohol <=> Guaiacyl lignin (R02596, EC 1.11.1.7). Catalysed by peroxidase: 126865498; peroxiredoxin 6: Prx6a.
4-Coumaryl alcohol <=> p-Hydroxyphenyl lignin (R04007, EC 1.11.1.7). Catalysed by peroxidase: 126865498; peroxiredoxin 6: Prx6a.
Dimethylallyl diphosphate <=> tRNA containing 6-isopentenyladenosine. Dimethylallyl diphosphate + tRNA adenine <=> Diphosphate + tRNA containing 6-isopentenyladenosine (R01122, EC 2.5.1.75). Catalysed by tRNA dimethylallyltransferase: 126863695.
Menaquinol <=> 2,3-Epoxymenaquinone. 2,3-Epoxymenaquinone + Gla protein + H2O <=> Menaquinol + Gla protein precursor + CO2 + Oxygen (R09991, EC 4.1.1.90). Catalysed by vitamin K-dependent gamma-carboxylase: GC (126871150).
Menaquinone <=> 2,3-Epoxymenaquinone. 2,3-Epoxymenaquinone + Dithiothreitol <=> Menaquinone + Oxidized dithiothreitol + H2O (R09992, EC 1.17.4.4). Catalysed by vitamin-K-epoxide reductase (warfarin-sensitive): Vkor (126864325).
Phylloquinone <=> Vitamin K1 epoxide. Phylloquinone + Oxidized dithiothreitol + H2O <=> Vitamin K1 epoxide + Dithiothreitol (R03511, EC 1.17.4.4). Catalysed by vitamin-K-epoxide reductase (warfarin-sensitive): Vkor.
Phylloquinol <=> Vitamin K1 epoxide. Gla protein + Vitamin K1 epoxide + H2O <=> Gla protein precursor + Phylloquinol + CO2 + Oxygen (R05144, EC 4.1.1.90). Catalysed by vitamin K-dependent gamma-carboxylase: GC.
L-Histidine <=> Histamine. L-Histidine <=> Histamine + CO2 (R01167, EC 4.1.1.22). Catalysed by histidine decarboxylase: Hdc (126869347).
L-Glutamate <=> 2-Oxoglutarate. 2 L-Glutamate + NAD+ <=> L-Glutamine + 2-Oxoglutarate + NADH + H+ (R00093, EC 1.4.1.14). Catalysed by glutamate synthase (NADH): 126864791.
2-Oxoglutarate <=> Succinyl-CoA. 2-Oxoglutarate + CoA + NAD+ <=> Succinyl-CoA + CO2 + NADH + H+ (R08549, EC 1.2.1.105). Catalysed by 2-oxoglutarate dehydrogenase E1 component: 126865890, Nc73EF (126866621); dihydrolipoyl dehydrogenase: 126871134; 2-oxoglutarate dehydrogenase E2 component (dihydrolipoamide succinyltransferase): 126871934.
L-Glutamate <=> L-Glutamyl 5-phosphate. ATP + L-Glutamate <=> ADP + L-Glutamyl 5-phosphate (R00239, EC 2.7.2.11). Catalysed by delta-1-pyrroline-5-carboxylate synthetase: P5CS (126869127).
Uroporphyrinogen I <=> Coproporphyrinogen I. Uroporphyrinogen I <=> Coproporphyrinogen I + 4 CO2 (R04972, EC 4.1.1.37). Catalysed by uroporphyrinogen decarboxylase: Urod.
Coproporphyrinogen III <=> Coproporphyrin III. Coproporphyrinogen III + 3 Oxygen <=> Coproporphyrin III + 3 Hydrogen peroxide (R04178, EC 1.3.3.15). Catalysed by protoporphyrinogen/coproporphyrinogen III oxidase: Ppox.
Heme <=> Biliverdin. Heme + 3 [Reduced NADPH---hemoprotein reductase] + 3 Oxygen <=> Biliverdin + CO + Fe2+ + 3 [Oxidized NADPH---hemoprotein reductase] + 3 H2O (R00311, EC 1.14.14.18). Catalysed by heme oxygenase 2: Ho (126873988).
Heme <=> Heme O. Heme + H2O + trans,trans-Farnesyl diphosphate <=> Heme O + Diphosphate (R07411, EC 2.5.1.141). Catalysed by heme o synthase: Cox10 (126869471).
Heme O <=> Heme A. Heme O + H2O + 2 Acceptor <=> Heme A + 2 Reduced acceptor (R07412, EC 1.17.99.9). Catalysed by heme a synthase: 126870549.
3-Phospho-D-glycerate <=> 3-Phospho-D-glyceroyl phosphate. ATP + 3-Phospho-D-glycerate <=> ADP + 3-Phospho-D-glyceroyl phosphate (R01512, EC 2.7.2.3). Catalysed by phosphoglycerate kinase: Pgk (126871211).
3-Phospho-D-glycerate <=> 3-Phosphonooxypyruvate. 3-Phospho-D-glycerate + NAD+ <=> 3-Phosphonooxypyruvate + NADH + H+ (R01513, EC 1.1.1.95). Catalysed by D-3-phosphoglycerate dehydrogenase / 2-oxoglutarate reductase: 126874242.
L-Serine <=> Pyruvate. L-Serine <=> Pyruvate + Ammonia (R00220, EC 4.3.1.19). Catalysed by threonine dehydratase: Srr (126872187).
L-Serine <=> O-Phospho-L-serine. O-Phospho-L-serine + H2O <=> L-Serine + Orthophosphate (R00582, EC 3.1.3.3). Catalysed by phosphoserine phosphatase: aay (126869716).
O-Phospho-L-serine <=> 3-Phosphonooxypyruvate. O-Phospho-L-serine + 2-Oxoglutarate <=> 3-Phosphonooxypyruvate + L-Glutamate (R04173, EC 2.6.1.52). Catalysed by phosphoserine aminotransferase: 126867865.
L-Serine <=> L-Cysteine. L-Serine + Hydrogen sulfide <=> L-Cysteine + H2O (R00891, EC 4.2.1.22). Catalysed by cystathionine beta-synthase: Cbs (126873253).
L-Serine <=> L-Cystathionine. L-Serine + L-Homocysteine <=> L-Cystathionine + H2O (R01290, EC 4.2.1.22). Catalysed by cystathionine beta-synthase: Cbs.
L-Cystathionine <=> L-Cysteine. L-Cystathionine + H2O <=> L-Cysteine + Ammonia + 2-Oxobutanoate (R01001, EC 4.4.1.1). Catalysed by cystathionine gamma-lyase: Cth (126871365).
L-Cystathionine <=> L-Homocysteine. L-Cystathionine + H2O <=> L-Homocysteine + Ammonia + Pyruvate (R01286, EC 4.4.1.13). Catalysed by kynurenine---oxoglutarate transaminase / cysteine-S-conjugate beta-lyase / glutamine---phenylpyruvate transaminase: Kyat (126864677).
2-Oxo-5-methylthiopentanoic acid <=> Homomethionine. 2-Oxo-5-methylthiopentanoic acid + L-Amino acid <=> Homomethionine + 2-Oxo acid (R08622, EC 2.6.1.-). Catalysed by branched-chain amino acid aminotransferase: Bcat.
L-Homocysteine <=> L-Methionine. S-Methyl-L-methionine + L-Homocysteine <=> 2 L-Methionine (R11063, EC 2.1.1.10). Catalysed by homocysteine S-methyltransferase: 126867255, 126867257.
D-Glycerate <=> 2-Phospho-D-glycerate. D-Glycerate + ATP <=> 2-Phospho-D-glycerate + ADP (R08572, EC 2.7.1.165). Catalysed by glycerate 2-kinase: 126865486, 126878345.
2-Phospho-D-glycerate <=> Phosphoenolpyruvate. 2-Phospho-D-glycerate <=> Phosphoenolpyruvate + H2O (R00658, EC 4.2.1.11). Catalysed by enolase 1/2/3: 126872206, Eno (126872299).
2-Phospho-D-glycerate <=> 3-Phospho-D-glycerate (R01518, EC 5.4.2.11). Catalysed by 2,3-bisphosphoglycerate-dependent phosphoglycerate mutase: Pglym78 (126870094).
Ammonia <=> L-Glutamine. L-Glutamine + H2O <=> L-Glutamate + Ammonia (R00256, EC 3.5.1.2, 6.3.5.5). Catalysed by glutaminase: GLS (126865673); carbamoyl-phosphate synthase / aspartate carbamoyltransferase / dihydroorotase: rudimentary.
L-Proline <=> (S)-1-Pyrroline-5-carboxylate. L-Proline + NAD+ <=> (S)-1-Pyrroline-5-carboxylate + NADH + H+ (R01248, EC 1.5.1.2). Catalysed by pyrroline-5-carboxylate reductase: P5cr (126867915), 126871377, 126871379.
L-Proline <=> (S)-1-Pyrroline-5-carboxylate. L-Proline + NADP+ <=> (S)-1-Pyrroline-5-carboxylate + NADPH + H+ (R01251, EC 1.5.1.2). Catalysed by pyrroline-5-carboxylate reductase: P5cr, 126871377, 126871379.
L-Proline <=> (S)-1-Pyrroline-5-carboxylate. L-Proline + Quinone <=> (S)-1-Pyrroline-5-carboxylate + Hydroquinone (R01253, EC 1.5.5.2). Catalysed by proline dehydrogenase: slgA (126867765).
ATP + Glycerol <=> ADP + sn-Glycerol 3-phosphate (R00847, EC 2.7.1.30). Catalysed by glycerol kinase: Gk1 (126864447), Gk2 (126869300), 126872940.
ATP + Glycerone <=> ADP + Glycerone phosphate (R01011, EC 2.7.1.29). Catalysed by triose/dihydroxyacetone kinase / FAD-AMP lyase (cyclizing): 126864932.
ADP <=> ATP. ATP + H2O <=> ADP + Orthophosphate (R00086, EC 3.6.1.15). Catalysed by nucleoside-triphosphatase: 126875250.
ATP + 1-Acylglycerol <=> ADP + 1-Acyl-sn-glycerol 3-phosphate (R02757, EC 2.7.1.94). Catalysed by acylglycerol kinase: Mulk (126867974).
Links 1-Acylglycerol and Glycerol. 1-Acylglycerol + H2O <=> Glycerol + Fatty acid (R01351, EC 3.1.1.23). Catalysed by abhydrolase domain-containing protein 16A: 126864262.
Links Glycerol and D-Glyceraldehyde. Glycerol + NAD+ <=> D-Glyceraldehyde + NADH + H+ (R01036, EC 1.1.1.21). Catalysed by aldehyde reductase: 126870434, 126870435, 126870436.
Links D-Glyceraldehyde and D-Glycerate. D-Glyceraldehyde + NAD+ + H2O <=> D-Glycerate + NADH + H+ (R01752, EC 1.2.1.3). Catalysed by aldehyde dehydrogenase (NAD+): Aldh, 126875476; aldehyde dehydrogenase family 7 member A1: Aldh7A1.
Links Triacylglycerol and 1,2-Diacyl-sn-glycerol. Triacylglycerol + H2O <=> 1,2-Diacyl-sn-glycerol + Fatty acid (R02250, EC 3.1.1.3). Catalysed by bile salt-stimulated lipase: Est-6 (126864432), 126864568; pancreatic triacylglycerol lipase: 126874181, 126874298, 126874835, 126878322; patatin-like phospholipase domain-containing protein 2: bmm (126878181).
1,2-Diacyl-sn-glycerol <=> Phosphatidate. Phosphatidate + H2O <=> 1,2-Diacyl-sn-glycerol + Orthophosphate (R02239, EC 3.1.3.4). Catalysed by phospholipid phosphatase: wun (126864161), 126864979; phosphatidate phosphatase LPIN: Lpin (126866714); diacylglycerol diphosphate phosphatase / phosphatidate phosphatase: 126870289.
Phosphatidylserine <=> Phosphatidylethanolamine. Phosphatidylserine <=> Phosphatidylethanolamine + CO2 (R02055, EC 4.1.1.65). Catalysed by phosphatidylserine decarboxylase: Pisd (126871081).
Phosphatidylethanolamine <=> Phosphatidate. Phosphatidylethanolamine + H2O <=> Ethanolamine + Phosphatidate (R02051, EC 3.1.4.4). Catalysed by phospholipase D1/2: Pld (126868683); phospholipase D3/4: 126869791.
Phosphatidate <=> CDP-diacylglycerol. CTP + Phosphatidate <=> Diphosphate + CDP-diacylglycerol (R01799, EC 2.7.7.41). Catalysed by phosphatidate cytidylyltransferase: Cds (126866366).
Phosphatidylcholine <=> Phosphatidate. Phosphatidylcholine + H2O <=> Phosphatidate + Choline (R01310, EC 3.1.4.4). Catalysed by phospholipase D1/2: Pld; phospholipase D3/4: 126869791.
Phosphatidate <=> 1-Acyl-sn-glycerol 3-phosphate. Phosphatidate + CoA <=> 1-Acyl-sn-glycerol 3-phosphate + Acyl-CoA (R02241, EC 2.3.1.51). Catalysed by lysophosphatidate acyltransferase: Agpat1 (126865171); lysocardiolipin and lysophospholipid acyltransferase: 126878365; lysophospholipid acyltransferase 1/2: oys (126878123); lysophosphatidic acid acyltransferase / lysophosphatidylinositol acyltransferase: 126871653.
1,2-Diacyl-sn-glycerol <=> Phosphatidate. ATP + 1,2-Diacyl-sn-glycerol <=> ADP + Phosphatidate (R02240, EC 2.7.1.107). Catalysed by diacylglycerol kinase (ATP): 126866923, 126867740, Dgk (126869377), Dgkepsilon (126873252), rdgA (126878095).
